One subsystem of Sphingomonas_sp__Leaf357_SEED_model (roschlec/phdproject), a genome-scale metabolic model of Sphingomonas sp. Leaf357: 8 reactions and 9 genes.
The model file names no subsystems; reactions are grouped by the subsystem or pathway that their identifiers have in BiGG, VMH, KEGG or MetaCyc, so a group may be only a fragment of its pathway.

1. phosphate oxaloacetate carboxy lyase adding phosphatephosphoenolpyruvate forming, EC 4.1.1.31
   Phosphate + Oxaloacetate + H+ <=> H2O + CO2 + Phosphoenolpyruvate  (cytosol_0)
   Genes: fig|1736350.4.peg.685

2. ATP pyruvate phosphate phosphotransferase, EC 2.7.9.1
   ATP + Phosphate + Pyruvate <=> PPi + AMP + Phosphoenolpyruvate + 2 H+  (cytosol_0)
   Genes: fig|1736350.4.peg.2962

3. (S)-Lactate:ferricytochrome-c 2-oxidoreductase, EC 1.1.2.3
   2 Cytochrome c3+ + L-Lactate <=> Pyruvate + 2 H+ + 2 Cytochrome c2+  (cytosol_0)
   Genes: fig|1736350.4.peg.730

4. Acetyl phosphate phosphohydrolase, EC 3.6.1.7
   H2O + Acetylphosphate => Phosphate + Acetate + H+  (cytosol_0)
   Genes: fig|1736350.4.peg.2316

5. S Lactoylglutathione hydrolase, EC 3.1.2.6
   H2O + (R)-S-Lactoylglutathione => GSH + H+ + D-Lactate  (cytosol_0)
   Genes: fig|1736350.4.peg.779

6. S Lactoylglutathione methylglyoxal lyase isomerizing, EC 4.4.1.5
   (R)-S-Lactoylglutathione <=> GSH + 2-Oxopropanal  (cytosol_0)
   Genes: fig|1736350.4.peg.1039 or fig|1736350.4.peg.781

7. acetyl CoA glyoxylate C acetyltransferase thioester hydrolysing carboxymethyl forming, EC 2.3.3.9, 4.1.3.2
   H2O + Acetyl-CoA + Glyoxalate => CoA + H+ + L-Malate  (cytosol_0)
   Genes: fig|1736350.4.peg.3610

8. (S)-Malate:NADP+ oxidoreductase(oxaloacetate-decarboxylating), EC 1.1.1.40
   NADP + L-Malate => NADPH + CO2 + Pyruvate  (cytosol_0)
   Genes: fig|1736350.4.peg.119

Genes: fig|1736350.4.peg.685, fig|1736350.4.peg.730, fig|1736350.4.peg.2962, fig|1736350.4.peg.2316, fig|1736350.4.peg.119, fig|1736350.4.peg.779, fig|1736350.4.peg.3610, fig|1736350.4.peg.1039, fig|1736350.4.peg.781

Subsystem: Pyruvate metabolism